One subsystem of ecModel_batch (SysBioChalmers/EnzymeConstrained_humanModels), a genome-scale metabolic model of Homo sapiens: 933 reactions and 58 genes (part 2 of 6).

reaction | equation | compartment | EC | gene rule | PMID
Malonylcoa->Malonylcarnitine (arm) | L-carnitine + malonyl-CoA -> pmet_FAOXC3DC | cytosol | - | CPT1A or CPT1B | -
Malonylcoa->Malonylcarnitine (No1) | 0.0057438 prot_P50416 [extracellular] + pmet_FAOXC3DC [cytosol] -> CoA [cytosol] + Malonyl Carnitine [cytosol] | several | - | CPT1A | -
Malonylcoa->Malonylcarnitine (reversible) (arm) | CoA + Malonyl Carnitine -> pmet_FAOXC3DC_REV | cytosol | - | CPT1A or CPT1B | -
Malonylcoa->Malonylcarnitine (reversible) (No1) | 0.0057438 prot_P50416 [extracellular] + pmet_FAOXC3DC_REV [cytosol] -> L-carnitine [cytosol] + malonyl-CoA [cytosol] | several | - | CPT1A | -
Succ->C4Dcc (arm) | L-carnitine + succinyl-CoA -> pmet_FAOXC4C4DCc | cytosol | - | CPT1A or CPT1B | -
Succ->C4Dcc (No1) | 0.0057438 prot_P50416 [extracellular] + pmet_FAOXC4C4DCc [cytosol] -> CoA [cytosol] + Succinyl Carnitine [cytosol] | several | - | CPT1A | -
Succ->C4Dcc (reversible) (arm) | CoA + Succinyl Carnitine -> pmet_FAOXC4C4DCc_REV | cytosol | - | CPT1A or CPT1B | -
Succ->C4Dcc (reversible) (No1) | 0.0057438 prot_P50416 [extracellular] + pmet_FAOXC4C4DCc_REV [cytosol] -> L-carnitine [cytosol] + succinyl-CoA [cytosol] | several | - | CPT1A | -
Production of Glutaryl Carnitine (arm) | H+ + L-carnitine + glutaryl-CoA -> pmet_FAOXC5C5DCc | cytosol | - | CPT1A or CPT1B | -
Production of Glutaryl Carnitine (No1) | 0.0057438 prot_P50416 [extracellular] + pmet_FAOXC5C5DCc [cytosol] -> CoA [cytosol] + Glutaryl Carnitine [cytosol] | several | - | CPT1A | -
Production of Glutaryl Carnitine (reversible) (arm) | CoA + Glutaryl Carnitine -> pmet_FAOXC5C5DCc_REV | cytosol | - | CPT1A or CPT1B | -
Production of Glutaryl Carnitine (reversible) (No1) | 0.0057438 prot_P50416 [extracellular] + pmet_FAOXC5C5DCc_REV [cytosol] -> H+ [cytosol] + L-carnitine [cytosol] + glutaryl-CoA [cytosol] | several | - | CPT1A | -
Transport of Glutaryl Coenzyme A from Mitochondria into Cytosol (reversible) | glutaryl-CoA [cytosol] -> glutaryl-CoA [mitochondria] | several | - | DBI | -
Transport of Glutaryl Coenzyme A from Mitochondria into Cytosol | glutaryl-CoA [mitochondria] -> glutaryl-CoA [cytosol] | several | - | DBI | -
(3-Hydroxyisovalerylcoa->3-Hydroxyisovalerylcarnitine) (arm) | L-carnitine + 3-Hydroxyisovaleryl Coenzyme A -> pmet_FAOXC5OHc | cytosol | - | CPT1A or CPT1B | -
(3-Hydroxyisovalerylcoa->3-Hydroxyisovalerylcarnitine) (No1) | 0.0057438 prot_P50416 [extracellular] + pmet_FAOXC5OHc [cytosol] -> CoA [cytosol] + 3-Hydroxy-Isovaleryl Carnitine [cytosol] | several | - | CPT1A | -
(3-Hydroxyisovalerylcoa->3-Hydroxyisovalerylcarnitine) (reversible) (arm) | CoA + 3-Hydroxy-Isovaleryl Carnitine -> pmet_FAOXC5OHc_REV | cytosol | - | CPT1A or CPT1B | -
(3-Hydroxyisovalerylcoa->3-Hydroxyisovalerylcarnitine) (reversible) (No1) | 0.0057438 prot_P50416 [extracellular] + pmet_FAOXC5OHc_REV [cytosol] -> L-carnitine [cytosol] + 3-Hydroxyisovaleryl Coenzyme A [cytosol] | several | - | CPT1A | -
Transport of 3-Hydroxyisovalerylcoa from Mitochondria into the Cytosol (reversible) | 3-Hydroxyisovaleryl Coenzyme A [cytosol] -> 3-Hydroxyisovaleryl Coenzyme A [mitochondria] | several | - | DBI | -
Transport of 3-Hydroxyisovalerylcoa from Mitochondria into the Cytosol | 3-Hydroxyisovaleryl Coenzyme A [mitochondria] -> 3-Hydroxyisovaleryl Coenzyme A [cytosol] | several | - | DBI | -
Transport of 11-Octadecenoyl Carnitine into the Mitochondrial Matrix (arm) | L-carnitine + 11-Octadecenoyl Coenzyme A -> pmet_OCD11COACPT1 | cytosol | - | CPT1A or CPT1B | -
Transport of 11-Octadecenoyl Carnitine into the Mitochondrial Matrix (No1) | 0.0057438 prot_P50416 [extracellular] + pmet_OCD11COACPT1 [cytosol] -> CoA [cytosol] + 11-Octadecenoyl Carnitine [cytosol] | several | - | CPT1A | -
Transport of 11-Octadecenoyl Carnitine into the Mitochondrial Matrix | 11-Octadecenoyl Carnitine [cytosol] -> 11-Octadecenoyl Carnitine [mitochondria] | several | - | SLC25A20 | -
Transport of 11-Octadecenoyl Carnitine into the Mitochondrial Matrix (reversible) | 11-Octadecenoyl Carnitine [mitochondria] -> 11-Octadecenoyl Carnitine [cytosol] | several | - | SLC25A20 | -
Transport of 11-Octadecenoyl Carnitine into the Mitochondrial Matrix (reversible) (arm) | CoA + 11-Octadecenoyl Carnitine -> pmet_OCD11COACPT1_REV | cytosol | - | CPT1A or CPT1B | -
Transport of 11-Octadecenoyl Carnitine into the Mitochondrial Matrix (reversible) (No1) | 0.0057438 prot_P50416 [extracellular] + pmet_OCD11COACPT1_REV [cytosol] -> L-carnitine [cytosol] + 11-Octadecenoyl Coenzyme A [cytosol] | several | - | CPT1A | -
Transport of 11-Octadecenoyl Carnitine into the Mitochondrial Matrix (reversible) (No2) | 0.0057438 prot_Q92523 [extracellular] + pmet_OCD11COACPT1_REV [cytosol] -> L-carnitine [cytosol] + 11-Octadecenoyl Coenzyme A [cytosol] | several | - | CPT1B | -
Transport of 11-Octadecenoyl Carnitine into the Mitochondrial Matrix (No1) | CoA [mitochondria] + 11-Octadecenoyl Carnitine [mitochondria] + 0.0057438 prot_P23786 [extracellular] -> L-carnitine [mitochondria] + 11-Octadecenoyl Coenzyme A [mitochondria] | several | - | CPT2 | -
C161 Transport into the Mitochondria (reversible) (No1) | (2E)-hexadecenoyl-CoA [mitochondria] + L-carnitine [mitochondria] + 0.0057438 prot_P23786 [extracellular] -> CoA [mitochondria] + hexadecenoylcarnitine(9) [mitochondria] | several | - | CPT2 | -
C161 Transport into the Mitochondria (No1) | CoA [mitochondria] + hexadecenoylcarnitine(9) [mitochondria] + 0.0057438 prot_P23786 [extracellular] -> (2E)-hexadecenoyl-CoA [mitochondria] + L-carnitine [mitochondria] | several | - | CPT2 | -
Beta Oxidation Fatty Acid (arm) | (2E)-hexadecenoyl-CoA + 4 CoA + 3 FAD + 4 H2O + 4 NAD+ -> pmet_FAOXC161802m | mitochondria | - | ACADM or ACADS | -
Beta Oxidation Fatty Acid (No1) | 1.4468e-05 prot_P11310 [extracellular] + pmet_FAOXC161802m [mitochondria] -> 4 acetyl-CoA [mitochondria] + 3 FADH2 [mitochondria] + 4 H+ [mitochondria] + 4 NADH [mitochondria] + octanoyl-CoA [mitochondria] | several | - | ACADM | -
Acetyl Coenzyme A C-Acyltransferase (reversible) (arm) | acetyl-CoA + Cis-6-Dodecenoyl Coenzyme A -> pmet_RE3006M_REV | mitochondria | - | HADHA or HADHB or ACAA2 | -
Acetyl Coenzyme A C-Acyltransferase (reversible) (No1) | 2.3837e-06 prot_P40939 [extracellular] + pmet_RE3006M_REV [mitochondria] -> CoA [mitochondria] + 3-Oxo-Cis-8-Tetradecenoyl Coenzyme A [mitochondria] | several | - | HADHA | -
Acetyl Coenzyme A C-Acyltransferase (arm) | CoA + 3-Oxo-Cis-8-Tetradecenoyl Coenzyme A -> pmet_RE3006M | mitochondria | - | HADHA or HADHB or ACAA2 | -
Acetyl Coenzyme A C-Acyltransferase (No1) | 2.3837e-06 prot_P40939 [extracellular] + pmet_RE3006M [mitochondria] -> acetyl-CoA [mitochondria] + Cis-6-Dodecenoyl Coenzyme A [mitochondria] | several | - | HADHA | -
Acyl Coenzyme A Oxidase (No1) | O2 [mitochondria] + Cis-6-Dodecenoyl Coenzyme A [mitochondria] + 12.8601 prot_Q15067 [extracellular] -> H2O2 [mitochondria] + trans,cis-lauro-2,6-dienoyl-CoA [mitochondria] | several | - | ACOX1 | -
Acetyl Coenzyme A C-Acyltransferase (No2) | 1.8769e-05 prot_P55084 [extracellular] + pmet_RE3006M [mitochondria] -> acetyl-CoA [mitochondria] + Cis-6-Dodecenoyl Coenzyme A [mitochondria] | several | - | HADHB | -
Acetyl Coenzyme A C-Acyltransferase (No3) | 1.8769e-05 prot_P42765 [extracellular] + pmet_RE3006M [mitochondria] -> acetyl-CoA [mitochondria] + Cis-6-Dodecenoyl Coenzyme A [mitochondria] | several | - | ACAA2 | -
3-Hydroxyacyl Coenzyme A Dehydrogenase (reversible) (arm) | H+ + NADH + 3-Oxo-Cis-8-Tetradecenoyl Coenzyme A -> pmet_RE3005M_REV | mitochondria | - | HSD17B10 or EHHADH or HSD17B4 or HADH | -
3-Hydroxyacyl Coenzyme A Dehydrogenase (reversible) (No1) | 5.4466e-07 prot_Q99714 [extracellular] + pmet_RE3005M_REV [mitochondria] -> NAD+ [mitochondria] + (3S)-3-Hydroxy-Cis-8-Tetradecenoyl Coenzyme A [mitochondria] | several | - | HSD17B10 | -
3-Hydroxyacyl Coenzyme A Dehydrogenase (arm) | NAD+ + (3S)-3-Hydroxy-Cis-8-Tetradecenoyl Coenzyme A -> pmet_RE3005M | mitochondria | - | HSD17B10 or EHHADH or HSD17B4 or HADH | -
3-Hydroxyacyl Coenzyme A Dehydrogenase (No1) | 1.5288e-07 prot_Q99714 [extracellular] + pmet_RE3005M [mitochondria] -> H+ [mitochondria] + NADH [mitochondria] + 3-Oxo-Cis-8-Tetradecenoyl Coenzyme A [mitochondria] | several | - | HSD17B10 | -
3-Hydroxyacyl Coenzyme A Dehydrogenase (No2) | 1.5288e-07 prot_Q08426 [extracellular] + pmet_RE3005M [mitochondria] -> H+ [mitochondria] + NADH [mitochondria] + 3-Oxo-Cis-8-Tetradecenoyl Coenzyme A [mitochondria] | several | - | EHHADH | -
3-Hydroxyacyl Coenzyme A Dehydrogenase (No3) | 1.4172e-06 prot_P51659 [extracellular] + pmet_RE3005M [mitochondria] -> H+ [mitochondria] + NADH [mitochondria] + 3-Oxo-Cis-8-Tetradecenoyl Coenzyme A [mitochondria] | several | - | HSD17B4 | -
3-Hydroxyacyl Coenzyme A Dehydrogenase (No4) | 1.5288e-07 prot_Q16836 [extracellular] + pmet_RE3005M [mitochondria] -> H+ [mitochondria] + NADH [mitochondria] + 3-Oxo-Cis-8-Tetradecenoyl Coenzyme A [mitochondria] | several | - | HADH | -
Enoyl Coenzyme A Hydratase (reversible) (arm) | (3S)-3-Hydroxy-Cis-8-Tetradecenoyl Coenzyme A -> pmet_RE3004M_REV | mitochondria | - | HADHA or EHHADH or ECHS1 or HADHB | -
Enoyl Coenzyme A Hydratase (reversible) (No1) | 2.3837e-06 prot_P40939 [extracellular] + pmet_RE3004M_REV [mitochondria] -> H2O [mitochondria] + Trans-2-Cis-8-Tetradecadienoyl Coenzyme A [mitochondria] | several | - | HADHA | -
Dodecenoyl Coenzyme A Isomerase (arm) | Trans-2-Cis-8-Tetradecadienoyl Coenzyme A -> pmet_RE3003M | mitochondria | - | EHHADH or ECI1 or ECI2 | -
Dodecenoyl Coenzyme A Isomerase (No1) | 1.5288e-07 prot_Q08426 [extracellular] + pmet_RE3003M [mitochondria] -> Trans-3-Cis-8-Tetradecadienoyl Coenzyme A [mitochondria] | several | - | EHHADH | -
2,4-Dienoyl Coenzyme A Reductase (NADPH) (reversible) (No1) | NADP+ [mitochondria] + Trans-3-Cis-8-Tetradecadienoyl Coenzyme A [mitochondria] + 6.4094e-05 prot_Q16698 [extracellular] -> H+ [mitochondria] + NADPH [mitochondria] + Trans-2-Cis,Cis-4,8-Tetradecatrienoyl Coenzyme A [mitochondria] | several | - | DECR1 | -
2,4-Dienoyl Coenzyme A Reductase (NADPH) (No1) | H+ [mitochondria] + NADPH [mitochondria] + Trans-2-Cis,Cis-4,8-Tetradecatrienoyl Coenzyme A [mitochondria] + 2.924e-05 prot_Q16698 [extracellular] -> NADP+ [mitochondria] + Trans-3-Cis-8-Tetradecadienoyl Coenzyme A [mitochondria] | several | - | DECR1 | -
Dodecenoyl Coenzyme A Isomerase (reversible) (arm) | Trans-3-Cis-8-Tetradecadienoyl Coenzyme A -> pmet_RE3003M_REV | mitochondria | - | EHHADH or ECI1 or ECI2 | -
Dodecenoyl Coenzyme A Isomerase (reversible) (No1) | 1.5288e-07 prot_Q08426 [extracellular] + pmet_RE3003M_REV [mitochondria] -> Trans-2-Cis-8-Tetradecadienoyl Coenzyme A [mitochondria] | several | - | EHHADH | -
Enoyl Coenzyme A Hydratase (arm) | H2O + Trans-2-Cis-8-Tetradecadienoyl Coenzyme A -> pmet_RE3004M | mitochondria | - | HADHA or EHHADH or ECHS1 or HADHB | -
Enoyl Coenzyme A Hydratase (No1) | 2.3837e-06 prot_P40939 [extracellular] + pmet_RE3004M [mitochondria] -> (3S)-3-Hydroxy-Cis-8-Tetradecenoyl Coenzyme A [mitochondria] | several | - | HADHA | -
Enoyl Coenzyme A Hydratase (No2) | 1.5288e-07 prot_Q08426 [extracellular] + pmet_RE3004M [mitochondria] -> (3S)-3-Hydroxy-Cis-8-Tetradecenoyl Coenzyme A [mitochondria] | several | - | EHHADH | -
Enoyl Coenzyme A Hydratase (No3) | 4.9017e-08 prot_P30084 [extracellular] + pmet_RE3004M [mitochondria] -> (3S)-3-Hydroxy-Cis-8-Tetradecenoyl Coenzyme A [mitochondria] | several | - | ECHS1 | -
Enoyl Coenzyme A Hydratase (No4) | 1.8769e-05 prot_P55084 [extracellular] + pmet_RE3004M [mitochondria] -> (3S)-3-Hydroxy-Cis-8-Tetradecenoyl Coenzyme A [mitochondria] | several | - | HADHB | -
Dodecenoyl Coenzyme A Isomerase (reversible) (No2) | 1.0175e-05 prot_P42126 [extracellular] + pmet_RE3003M_REV [mitochondria] -> Trans-2-Cis-8-Tetradecadienoyl Coenzyme A [mitochondria] | several | - | ECI1 | -
Dodecenoyl Coenzyme A Isomerase (reversible) (No3) | 1.0175e-05 prot_O75521 [extracellular] + pmet_RE3003M_REV [mitochondria] -> Trans-2-Cis-8-Tetradecadienoyl Coenzyme A [mitochondria] | several | - | ECI2 | -
RE3000M (reversible) (No1) | Trans-2-Cis,Cis-4,8-Tetradecatrienoyl Coenzyme A [mitochondria] + 5.6805e-08 prot_Q13011 [extracellular] -> (3E,5Z,8Z)-Tetradecatrienoyl Coenzyme A [mitochondria] | several | - | ECH1 | -
RE3000M (No1) | (3E,5Z,8Z)-Tetradecatrienoyl Coenzyme A [mitochondria] + 5.6805e-08 prot_Q13011 [extracellular] -> Trans-2-Cis,Cis-4,8-Tetradecatrienoyl Coenzyme A [mitochondria] | several | - | ECH1 | -
Dodecenoyl Coenzyme A Isomerase (reversible) (arm) | (3E,5Z,8Z)-Tetradecatrienoyl Coenzyme A -> pmet_RE2999M_REV | mitochondria | - | EHHADH or ECI1 or ECI2 | -
Dodecenoyl Coenzyme A Isomerase (reversible) (No1) | 1.5288e-07 prot_Q08426 [extracellular] + pmet_RE2999M_REV [mitochondria] -> trans-2-cis,cis-5,8-tetradecatrienoyl-CoA [mitochondria] | several | - | EHHADH | -
Dodecenoyl Coenzyme A Isomerase (arm) | trans-2-cis,cis-5,8-tetradecatrienoyl-CoA -> pmet_RE2999M | mitochondria | - | EHHADH or ECI1 or ECI2 | -
Dodecenoyl Coenzyme A Isomerase (No1) | 1.5288e-07 prot_Q08426 [extracellular] + pmet_RE2999M [mitochondria] -> (3E,5Z,8Z)-Tetradecatrienoyl Coenzyme A [mitochondria] | several | - | EHHADH | -
Dodecenoyl Coenzyme A Isomerase (No2) | 1.0175e-05 prot_P42126 [extracellular] + pmet_RE2999M [mitochondria] -> (3E,5Z,8Z)-Tetradecatrienoyl Coenzyme A [mitochondria] | several | - | ECI1 | -
Dodecenoyl Coenzyme A Isomerase (No3) | 1.0175e-05 prot_O75521 [extracellular] + pmet_RE2999M [mitochondria] -> (3E,5Z,8Z)-Tetradecatrienoyl Coenzyme A [mitochondria] | several | - | ECI2 | -
Dodecenoyl Coenzyme A Isomerase (reversible) (No2) | 1.0175e-05 prot_P42126 [extracellular] + pmet_RE2999M_REV [mitochondria] -> trans-2-cis,cis-5,8-tetradecatrienoyl-CoA [mitochondria] | several | - | ECI1 | -
Dodecenoyl Coenzyme A Isomerase (reversible) (No3) | 1.0175e-05 prot_O75521 [extracellular] + pmet_RE2999M_REV [mitochondria] -> trans-2-cis,cis-5,8-tetradecatrienoyl-CoA [mitochondria] | several | - | ECI2 | -
Dodecenoyl Coenzyme A Isomerase (No2) | 1.0175e-05 prot_P42126 [extracellular] + pmet_RE3003M [mitochondria] -> Trans-3-Cis-8-Tetradecadienoyl Coenzyme A [mitochondria] | several | - | ECI1 | -
Dodecenoyl Coenzyme A Isomerase (No3) | 1.0175e-05 prot_O75521 [extracellular] + pmet_RE3003M [mitochondria] -> Trans-3-Cis-8-Tetradecadienoyl Coenzyme A [mitochondria] | several | - | ECI2 | -
Enoyl Coenzyme A Hydratase (reversible) (No2) | 1.5288e-07 prot_Q08426 [extracellular] + pmet_RE3004M_REV [mitochondria] -> H2O [mitochondria] + Trans-2-Cis-8-Tetradecadienoyl Coenzyme A [mitochondria] | several | - | EHHADH | -
Enoyl Coenzyme A Hydratase (reversible) (No3) | 4.9017e-08 prot_P30084 [extracellular] + pmet_RE3004M_REV [mitochondria] -> H2O [mitochondria] + Trans-2-Cis-8-Tetradecadienoyl Coenzyme A [mitochondria] | several | - | ECHS1 | -
Enoyl Coenzyme A Hydratase (reversible) (No4) | 1.8769e-05 prot_P55084 [extracellular] + pmet_RE3004M_REV [mitochondria] -> H2O [mitochondria] + Trans-2-Cis-8-Tetradecadienoyl Coenzyme A [mitochondria] | several | - | HADHB | -
3-Hydroxyacyl Coenzyme A Dehydrogenase (reversible) (No2) | 5.4466e-07 prot_Q08426 [extracellular] + pmet_RE3005M_REV [mitochondria] -> NAD+ [mitochondria] + (3S)-3-Hydroxy-Cis-8-Tetradecenoyl Coenzyme A [mitochondria] | several | - | EHHADH | -
3-Hydroxyacyl Coenzyme A Dehydrogenase (reversible) (No3) | 1.4172e-06 prot_P51659 [extracellular] + pmet_RE3005M_REV [mitochondria] -> NAD+ [mitochondria] + (3S)-3-Hydroxy-Cis-8-Tetradecenoyl Coenzyme A [mitochondria] | several | - | HSD17B4 | -
3-Hydroxyacyl Coenzyme A Dehydrogenase (reversible) (No4) | 5.4466e-07 prot_Q16836 [extracellular] + pmet_RE3005M_REV [mitochondria] -> NAD+ [mitochondria] + (3S)-3-Hydroxy-Cis-8-Tetradecenoyl Coenzyme A [mitochondria] | several | - | HADH | -
Acetyl Coenzyme A C-Acyltransferase (reversible) (No2) | 0.00019841 prot_P55084 [extracellular] + pmet_RE3006M_REV [mitochondria] -> CoA [mitochondria] + 3-Oxo-Cis-8-Tetradecenoyl Coenzyme A [mitochondria] | several | - | HADHB | -
Acetyl Coenzyme A C-Acyltransferase (reversible) (No3) | 0.00019841 prot_P42765 [extracellular] + pmet_RE3006M_REV [mitochondria] -> CoA [mitochondria] + 3-Oxo-Cis-8-Tetradecenoyl Coenzyme A [mitochondria] | several | - | ACAA2 | -
Beta Oxidation of Med/Long Chain Fatty Acid (arm) | 3 CoA + 3 FAD + 3 H2O + 3 NAD+ + octanoyl-CoA -> pmet_FAOXC80 | mitochondria | - | ACADM or ACADS | -
Beta Oxidation of Med/Long Chain Fatty Acid (No1) | 1.4468e-05 prot_P11310 [extracellular] + pmet_FAOXC80 [mitochondria] -> 4 acetyl-CoA [mitochondria] + 3 FADH2 [mitochondria] + 3 H+ [mitochondria] + 3 NADH [mitochondria] | several | - | ACADM | -
Beta Oxidation of Med/Long Chain Fatty Acid (No2) | 0.0027778 prot_P16219 [extracellular] + pmet_FAOXC80 [mitochondria] -> 4 acetyl-CoA [mitochondria] + 3 FADH2 [mitochondria] + 3 H+ [mitochondria] + 3 NADH [mitochondria] | several | - | ACADS | -
Trans-Oct-2-Enoyl Coenzyme A Reductase (arm) | NADP+ + octanoyl-CoA -> pmet_r0633 | mitochondria | - | PECR or MECR | -
Trans-Oct-2-Enoyl Coenzyme A Reductase (No1) | 8.7627e-05 prot_Q9BY49 [extracellular] + pmet_r0633 [mitochondria] -> (2E)-octenoyl-CoA [mitochondria] + H+ [mitochondria] + NADPH [mitochondria] | several | - | PECR | -
Trans-Oct-2-Enoyl Coenzyme A Reductase (reversible) (arm) | (2E)-octenoyl-CoA + H+ + NADPH -> pmet_r0633_REV | mitochondria | - | PECR or MECR | -
Trans-Oct-2-Enoyl Coenzyme A Reductase (reversible) (No1) | 8.7627e-05 prot_Q9BY49 [extracellular] + pmet_r0633_REV [mitochondria] -> NADP+ [mitochondria] + octanoyl-CoA [mitochondria] | several | - | PECR | -
Acyl-CoA Oxidase (arm) | octanoyl-CoA + ubiquinone -> pmet_r1448 | mitochondria | - | ACOX3 or ACOX1 | -
Acyl-CoA Oxidase (No1) | 8.0051e-05 prot_O15254 [extracellular] + pmet_r1448 [mitochondria] -> (2E)-octenoyl-CoA [mitochondria] + ubiquinol [mitochondria] | several | - | ACOX3 | -
Acyl-CoA Oxidase (No2) | 8.0051e-05 prot_Q15067 [extracellular] + pmet_r1448 [mitochondria] -> (2E)-octenoyl-CoA [mitochondria] + ubiquinol [mitochondria] | several | - | ACOX1 | -
Fatty Acid Beta Oxidation (C8->C6), Mitochondrial (No1) | CoA [mitochondria] + FAD [mitochondria] + H2O [mitochondria] + NAD+ [mitochondria] + octanoyl-CoA [mitochondria] + 1.5288e-07 prot_P11310 [extracellular] + 1.5288e-07 prot_P30084 [extracellular] + 1.5288e-07 prot_Q16836 [extracellular] + 1.5288e-07 prot_P42765 [extracellular] -> acetyl-CoA [mitochondria] + FADH2 [mitochondria] + H+ [mitochondria] + hexanoyl-CoA [mitochondria] + NADH [mitochondria] | several | - | ACADM and ECHS1 and HADH and ACAA2 | -
Acyl-CoA Oxidase (arm) | hexanoyl-CoA + ubiquinone -> pmet_r1450 | mitochondria | - | ACOX3 or ACOX1 | -
Acyl-CoA Oxidase (No1) | 0.0031211 prot_O15254 [extracellular] + pmet_r1450 [mitochondria] -> (2E)-hexenoyl-CoA [mitochondria] + ubiquinol [mitochondria] | several | - | ACOX3 | -
Trans-Hex-2-Enoyl Coenzyme A Reductase (arm) | (2E)-hexenoyl-CoA + H+ + NADPH -> pmet_r0791 | mitochondria | - | PECR or MECR | -
Trans-Hex-2-Enoyl Coenzyme A Reductase (No1) | 8.7627e-05 prot_Q9BY49 [extracellular] + pmet_r0791 [mitochondria] -> hexanoyl-CoA [mitochondria] + NADP+ [mitochondria] | several | - | PECR | -
Fatty Acid Beta Oxidation (C6->C4), Mitochondrial (No1) | CoA [mitochondria] + FAD [mitochondria] + H2O [mitochondria] + hexanoyl-CoA [mitochondria] + NAD+ [mitochondria] + 1.5288e-07 prot_P11310 [extracellular] + 1.5288e-07 prot_P30084 [extracellular] + 1.5288e-07 prot_Q16836 [extracellular] + 1.5288e-07 prot_P42765 [extracellular] -> acetyl-CoA [mitochondria] + butyryl-CoA [mitochondria] + FADH2 [mitochondria] + H+ [mitochondria] + NADH [mitochondria] | several | - | ACADM and ECHS1 and HADH and ACAA2 | -
Fatty Acid Beta Oxidation (C4->C2), Mitochondrial (No1) | butyryl-CoA [mitochondria] + CoA [mitochondria] + FAD [mitochondria] + H2O [mitochondria] + NAD+ [mitochondria] + 1.5288e-07 prot_P16219 [extracellular] + 1.5288e-07 prot_P30084 [extracellular] + 1.5288e-07 prot_Q16836 [extracellular] + 1.5288e-07 prot_P42765 [extracellular] -> 2 acetyl-CoA [mitochondria] + FADH2 [mitochondria] + H+ [mitochondria] + NADH [mitochondria] | several | - | ACADS and ECHS1 and HADH and ACAA2 | -
Trans-Hex-2-Enoyl Coenzyme A Reductase (reversible) (arm) | hexanoyl-CoA + NADP+ -> pmet_r0791_REV | mitochondria | - | PECR or MECR | -
Trans-Hex-2-Enoyl Coenzyme A Reductase (reversible) (No1) | 8.7627e-05 prot_Q9BY49 [extracellular] + pmet_r0791_REV [mitochondria] -> (2E)-hexenoyl-CoA [mitochondria] + H+ [mitochondria] + NADPH [mitochondria] | several | - | PECR | -
Fatty Acid Beta Oxidation (C6:1->C4:0), Mitochondrial (No1) | (2E)-hexenoyl-CoA [mitochondria] + CoA [mitochondria] + H2O [mitochondria] + NAD+ [mitochondria] + 1.5288e-07 prot_P30084 [extracellular] + 1.5288e-07 prot_Q16836 [extracellular] + 1.5288e-07 prot_P42765 [extracellular] -> acetyl-CoA [mitochondria] + butyryl-CoA [mitochondria] + H+ [mitochondria] + NADH [mitochondria] | several | - | ECHS1 and HADH and ACAA2 | -
Trans-Hex-2-Enoyl Coenzyme A Reductase (reversible) (No2) | 2.4802e-06 prot_Q9BV79 [extracellular] + pmet_r0791_REV [mitochondria] -> (2E)-hexenoyl-CoA [mitochondria] + H+ [mitochondria] + NADPH [mitochondria] | several | - | MECR | -
Trans-Hex-2-Enoyl Coenzyme A Reductase (No2) | 0.0016244 prot_Q9BV79 [extracellular] + pmet_r0791 [mitochondria] -> hexanoyl-CoA [mitochondria] + NADP+ [mitochondria] | several | - | MECR | -
Acyl-CoA Oxidase (No2) | 0.0031211 prot_Q15067 [extracellular] + pmet_r1450 [mitochondria] -> (2E)-hexenoyl-CoA [mitochondria] + ubiquinol [mitochondria] | several | - | ACOX1 | -
Trans-Oct-2-Enoyl Coenzyme A Reductase (reversible) (No2) | 0.0016244 prot_Q9BV79 [extracellular] + pmet_r0633_REV [mitochondria] -> NADP+ [mitochondria] + octanoyl-CoA [mitochondria] | several | - | MECR | -
Trans-Oct-2-Enoyl Coenzyme A Reductase (No2) | 2.9301e-06 prot_Q9BV79 [extracellular] + pmet_r0633 [mitochondria] -> (2E)-octenoyl-CoA [mitochondria] + H+ [mitochondria] + NADPH [mitochondria] | several | - | MECR | -
Beta Oxidation Fatty Acid (No2) | 6.825e-06 prot_P16219 [extracellular] + pmet_FAOXC161802m [mitochondria] -> 4 acetyl-CoA [mitochondria] + 3 FADH2 [mitochondria] + 4 H+ [mitochondria] + 4 NADH [mitochondria] + octanoyl-CoA [mitochondria] | several | - | ACADS | -
Trans-Hexadec-2-Enoyl Coenzyme A Reductase (reversible) (arm) | (2E)-hexadecenoyl-CoA + H+ + NADPH -> pmet_r0309_REV | mitochondria | - | PECR or MECR | -
Trans-Hexadec-2-Enoyl Coenzyme A Reductase (reversible) (No1) | 8.7627e-05 prot_Q9BY49 [extracellular] + pmet_r0309_REV [mitochondria] -> NADP+ [mitochondria] + palmitoyl-CoA [mitochondria] | several | - | PECR | -
Beta Oxidation of Long Chain Fatty Acid (arm) | 7 CoA + 7 FAD + 7 H2O + 7 NAD+ + palmitoyl-CoA -> pmet_FAOXC160 | mitochondria | - | ACADM or ACADS | -
Beta Oxidation of Long Chain Fatty Acid (No1) | 1.4468e-05 prot_P11310 [extracellular] + pmet_FAOXC160 [mitochondria] -> 8 acetyl-CoA [mitochondria] + 7 FADH2 [mitochondria] + 7 H+ [mitochondria] + 7 NADH [mitochondria] | several | - | ACADM | -
Beta Oxidation of Long Chain Fatty Acid (No2) | 6.825e-06 prot_P16219 [extracellular] + pmet_FAOXC160 [mitochondria] -> 8 acetyl-CoA [mitochondria] + 7 FADH2 [mitochondria] + 7 H+ [mitochondria] + 7 NADH [mitochondria] | several | - | ACADS | -
Beta Oxidation of Long Chain Fatty Acid (arm) | 4 CoA + 4 FAD + 4 H2O + 4 NAD+ + palmitoyl-CoA -> pmet_FAOXC16080m | mitochondria | - | ACADM or ACADS | -
Beta Oxidation of Long Chain Fatty Acid (No1) | 1.4468e-05 prot_P11310 [extracellular] + pmet_FAOXC16080m [mitochondria] -> 4 acetyl-CoA [mitochondria] + 4 FADH2 [mitochondria] + 4 H+ [mitochondria] + 4 NADH [mitochondria] + octanoyl-CoA [mitochondria] | several | - | ACADM | -
Beta Oxidation of Long Chain Fatty Acid (No2) | 6.825e-06 prot_P16219 [extracellular] + pmet_FAOXC16080m [mitochondria] -> 4 acetyl-CoA [mitochondria] + 4 FADH2 [mitochondria] + 4 H+ [mitochondria] + 4 NADH [mitochondria] + octanoyl-CoA [mitochondria] | several | - | ACADS | -
Trans-Hexadec-2-Enoyl Coenzyme A Reductase (arm) | NADP+ + palmitoyl-CoA -> pmet_r0309 | mitochondria | - | PECR or MECR | -
Trans-Hexadec-2-Enoyl Coenzyme A Reductase (No1) | 8.7627e-05 prot_Q9BY49 [extracellular] + pmet_r0309 [mitochondria] -> (2E)-hexadecenoyl-CoA [mitochondria] + H+ [mitochondria] + NADPH [mitochondria] | several | - | PECR | -
Trans-Hexadec-2-Enoyl Coenzyme A Reductase (No2) | 2.9301e-06 prot_Q9BV79 [extracellular] + pmet_r0309 [mitochondria] -> (2E)-hexadecenoyl-CoA [mitochondria] + H+ [mitochondria] + NADPH [mitochondria] | several | - | MECR | -
Palmitoyl Coenzyme A:Oxygen 2-Oxidoreductase (arm) | palmitoyl-CoA + ubiquinone -> pmet_r0310 | mitochondria | - | ACADVL or ACOX3 or ACADM or ACOX1 | -
Palmitoyl Coenzyme A:Oxygen 2-Oxidoreductase (No1) | 0.00012801 prot_P49748 [extracellular] + pmet_r0310 [mitochondria] -> (2E)-hexadecenoyl-CoA [mitochondria] + ubiquinol [mitochondria] | several | - | ACADVL | -
Palmitoyl Coenzyme A:Oxygen 2-Oxidoreductase (No2) | 3.5613e-06 prot_O15254 [extracellular] + pmet_r0310 [mitochondria] -> (2E)-hexadecenoyl-CoA [mitochondria] + ubiquinol [mitochondria] | several | - | ACOX3 | -
Palmitoyl Coenzyme A:Oxygen 2-Oxidoreductase (No3) | 1.4468e-05 prot_P11310 [extracellular] + pmet_r0310 [mitochondria] -> (2E)-hexadecenoyl-CoA [mitochondria] + ubiquinol [mitochondria] | several | - | ACADM | -
Palmitoyl Coenzyme A:Oxygen 2-Oxidoreductase (No4) | 3.5613e-06 prot_Q15067 [extracellular] + pmet_r0310 [mitochondria] -> (2E)-hexadecenoyl-CoA [mitochondria] + ubiquinol [mitochondria] | several | - | ACOX1 | -
Fatty Acid Beta Oxidation (C16->C14), Mitochondrial (No1) | CoA [mitochondria] + FAD [mitochondria] + H2O [mitochondria] + NAD+ [mitochondria] + palmitoyl-CoA [mitochondria] + 1.8769e-05 prot_P49748 [extracellular] + 1.8769e-05 prot_P40939 [extracellular] + 1.8769e-05 prot_P55084 [extracellular] -> acetyl-CoA [mitochondria] + FADH2 [mitochondria] + H+ [mitochondria] + myristoyl-CoA [mitochondria] + NADH [mitochondria] | several | - | ACADVL and HADHA and HADHB | -
Beta Oxidation of Long Chain Fatty Acid (arm) | 6 CoA + 6 FAD + 6 H2O + myristoyl-CoA + 6 NAD+ -> pmet_FAOXC140 | mitochondria | - | ACADM or ACADS | -
Beta Oxidation of Long Chain Fatty Acid (No1) | 1.4468e-05 prot_P11310 [extracellular] + pmet_FAOXC140 [mitochondria] -> 7 acetyl-CoA [mitochondria] + 6 FADH2 [mitochondria] + 6 H+ [mitochondria] + 6 NADH [mitochondria] | several | - | ACADM | -
Beta Oxidation of Long Chain Fatty Acid (No2) | 6.825e-06 prot_P16219 [extracellular] + pmet_FAOXC140 [mitochondria] -> 7 acetyl-CoA [mitochondria] + 6 FADH2 [mitochondria] + 6 H+ [mitochondria] + 6 NADH [mitochondria] | several | - | ACADS | -
Trans-Tetradec-2-Enoyl Coenzyme A Reductase (arm) | myristoyl-CoA + NADP+ -> pmet_r0652 | mitochondria | - | PECR or MECR | -
Trans-Tetradec-2-Enoyl Coenzyme A Reductase (No1) | 8.7627e-05 prot_Q9BY49 [extracellular] + pmet_r0652 [mitochondria] -> (2E)-tetradecenoyl-CoA [mitochondria] + H+ [mitochondria] + NADPH [mitochondria] | several | - | PECR | -
Trans-Tetradec-2-Enoyl Coenzyme A Reductase (reversible) (arm) | (2E)-tetradecenoyl-CoA + H+ + NADPH -> pmet_r0652_REV | mitochondria | - | PECR or MECR | -
Trans-Tetradec-2-Enoyl Coenzyme A Reductase (reversible) (No1) | 8.7627e-05 prot_Q9BY49 [extracellular] + pmet_r0652_REV [mitochondria] -> myristoyl-CoA [mitochondria] + NADP+ [mitochondria] | several | - | PECR | -
Acyl-CoA Oxidase (arm) | myristoyl-CoA + ubiquinone -> pmet_r1449 | mitochondria | - | ACOX3 or ACOX1 | -
Acyl-CoA Oxidase (No1) | 12.8601 prot_O15254 [extracellular] + pmet_r1449 [mitochondria] -> (2E)-tetradecenoyl-CoA [mitochondria] + ubiquinol [mitochondria] | several | - | ACOX3 | -
Acyl-CoA Oxidase (No2) | 12.8601 prot_Q15067 [extracellular] + pmet_r1449 [mitochondria] -> (2E)-tetradecenoyl-CoA [mitochondria] + ubiquinol [mitochondria] | several | - | ACOX1 | -
Fatty Acid Beta Oxidation (C14->C12), Mitochondrial (No1) | CoA [mitochondria] + FAD [mitochondria] + H2O [mitochondria] + myristoyl-CoA [mitochondria] + NAD+ [mitochondria] + 6.825e-06 prot_P49748 [extracellular] + 6.825e-06 prot_P40939 [extracellular] + 6.825e-06 prot_P55084 [extracellular] -> acetyl-CoA [mitochondria] + FADH2 [mitochondria] + H+ [mitochondria] + lauroyl-CoA [mitochondria] + NADH [mitochondria] | several | - | ACADVL and HADHA and HADHB | -
Trans-Dodec-2-Enoyl Coenzyme A Reductase (arm) | lauroyl-CoA + NADP+ -> pmet_r0638 | mitochondria | - | PECR or MECR | -
Trans-Dodec-2-Enoyl Coenzyme A Reductase (No1) | 8.7627e-05 prot_Q9BY49 [extracellular] + pmet_r0638 [mitochondria] -> (2E)-dodecenoyl-CoA [mitochondria] + H+ [mitochondria] + NADPH [mitochondria] | several | - | PECR | -
Trans-Dodec-2-Enoyl Coenzyme A Reductase (reversible) (arm) | (2E)-dodecenoyl-CoA + H+ + NADPH -> pmet_r0638_REV | mitochondria | - | PECR or MECR | -
Trans-Dodec-2-Enoyl Coenzyme A Reductase (reversible) (No1) | 8.7627e-05 prot_Q9BY49 [extracellular] + pmet_r0638_REV [mitochondria] -> lauroyl-CoA [mitochondria] + NADP+ [mitochondria] | several | - | PECR | -
Acyl-CoA Oxidase (arm) | lauroyl-CoA + ubiquinone -> pmet_r1447 | mitochondria | - | ACOX3 or ACOX1 | -
Acyl-CoA Oxidase (No1) | 12.8601 prot_O15254 [extracellular] + pmet_r1447 [mitochondria] -> (2E)-dodecenoyl-CoA [mitochondria] + ubiquinol [mitochondria] | several | - | ACOX3 | -
Acyl-CoA Oxidase (No2) | 12.8601 prot_Q15067 [extracellular] + pmet_r1447 [mitochondria] -> (2E)-dodecenoyl-CoA [mitochondria] + ubiquinol [mitochondria] | several | - | ACOX1 | -
Fatty Acid Beta Oxidation (C12->C10), Mitochondrial (No1) | CoA [mitochondria] + FAD [mitochondria] + H2O [mitochondria] + lauroyl-CoA [mitochondria] + NAD+ [mitochondria] + 1.5288e-07 prot_P11310 [extracellular] + 1.5288e-07 prot_P30084 [extracellular] + 1.5288e-07 prot_Q16836 [extracellular] + 1.5288e-07 prot_P42765 [extracellular] -> acetyl-CoA [mitochondria] + decanoyl-CoA [mitochondria] + FADH2 [mitochondria] + H+ [mitochondria] + NADH [mitochondria] | several | - | ACADM and ECHS1 and HADH and ACAA2 | -
Trans-Dec-2-Enoyl Coenzyme A Reductase (arm) | decanoyl-CoA + NADP+ -> pmet_r0735 | mitochondria | - | PECR or MECR | -
Trans-Dec-2-Enoyl Coenzyme A Reductase (No1) | 8.7627e-05 prot_Q9BY49 [extracellular] + pmet_r0735 [mitochondria] -> (2E)-decenoyl-CoA [mitochondria] + H+ [mitochondria] + NADPH [mitochondria] | several | - | PECR | -
Fatty Acid Beta Oxidation (C10:1->C8), Mitochondrial (No1) | (2E)-decenoyl-CoA [mitochondria] + CoA [mitochondria] + H2O [mitochondria] + NAD+ [mitochondria] + 1.5288e-07 prot_P30084 [extracellular] + 1.5288e-07 prot_Q16836 [extracellular] + 1.5288e-07 prot_P42765 [extracellular] -> acetyl-CoA [mitochondria] + H+ [mitochondria] + NADH [mitochondria] + octanoyl-CoA [mitochondria] | several | - | ECHS1 and HADH and ACAA2 | -
Trans-Dec-2-Enoyl Coenzyme A Reductase (reversible) (arm) | (2E)-decenoyl-CoA + H+ + NADPH -> pmet_r0735_REV | mitochondria | - | PECR or MECR | -
Trans-Dec-2-Enoyl Coenzyme A Reductase (reversible) (No1) | 8.7627e-05 prot_Q9BY49 [extracellular] + pmet_r0735_REV [mitochondria] -> decanoyl-CoA [mitochondria] + NADP+ [mitochondria] | several | - | PECR | -
Acyl-CoA Oxidase (arm) | decanoyl-CoA + ubiquinone -> pmet_r1451 | mitochondria | - | ACOX3 or ACOX1 | -
Acyl-CoA Oxidase (No1) | 0.00018155 prot_O15254 [extracellular] + pmet_r1451 [mitochondria] -> (2E)-decenoyl-CoA [mitochondria] + ubiquinol [mitochondria] | several | - | ACOX3 | -
Acyl-CoA Oxidase (No2) | 0.00018155 prot_Q15067 [extracellular] + pmet_r1451 [mitochondria] -> (2E)-decenoyl-CoA [mitochondria] + ubiquinol [mitochondria] | several | - | ACOX1 | -
Fatty Acid Beta Oxidation (C10->Ohc10), Mitochondrial (No1) | decanoyl-CoA [mitochondria] + FAD [mitochondria] + H2O [mitochondria] + 2.3742e-05 prot_P11310 [extracellular] + 2.3742e-05 prot_P30084 [extracellular] -> (S)-hydroxydecanoyl-CoA [mitochondria] + FADH2 [mitochondria] | several | - | ACADM and ECHS1 | -
Fatty Acid Beta Oxidation (C10->C8), Mitochondrial (No1) | CoA [mitochondria] + decanoyl-CoA [mitochondria] + FAD [mitochondria] + H2O [mitochondria] + NAD+ [mitochondria] + 1.5288e-07 prot_P11310 [extracellular] + 1.5288e-07 prot_P30084 [extracellular] + 1.5288e-07 prot_Q16836 [extracellular] + 1.5288e-07 prot_P42765 [extracellular] -> acetyl-CoA [mitochondria] + FADH2 [mitochondria] + H+ [mitochondria] + NADH [mitochondria] + octanoyl-CoA [mitochondria] | several | - | ACADM and ECHS1 and HADH and ACAA2 | -
Trans-Dec-2-Enoyl Coenzyme A Reductase (reversible) (No2) | 0.0016244 prot_Q9BV79 [extracellular] + pmet_r0735_REV [mitochondria] -> decanoyl-CoA [mitochondria] + NADP+ [mitochondria] | several | - | MECR | -
Trans-Dec-2-Enoyl Coenzyme A Reductase (No2) | 2.9301e-06 prot_Q9BV79 [extracellular] + pmet_r0735 [mitochondria] -> (2E)-decenoyl-CoA [mitochondria] + H+ [mitochondria] + NADPH [mitochondria] | several | - | MECR | -
Fatty Acid Beta Oxidation (C12->Ohc12), Mitochondrial (No1) | FAD [mitochondria] + H2O [mitochondria] + lauroyl-CoA [mitochondria] + 1.4468e-05 prot_P11310 [extracellular] + 1.4468e-05 prot_P30084 [extracellular] -> (S)-3-hydroxydodecanoyl-CoA [mitochondria] + FADH2 [mitochondria] | several | - | ACADM and ECHS1 | -
Trans-Dodec-2-Enoyl Coenzyme A Reductase (reversible) (No2) | 0.0016244 prot_Q9BV79 [extracellular] + pmet_r0638_REV [mitochondria] -> lauroyl-CoA [mitochondria] + NADP+ [mitochondria] | several | - | MECR | -
Trans-Dodec-2-Enoyl Coenzyme A Reductase (No2) | 2.9301e-06 prot_Q9BV79 [extracellular] + pmet_r0638 [mitochondria] -> (2E)-dodecenoyl-CoA [mitochondria] + H+ [mitochondria] + NADPH [mitochondria] | several | - | MECR | -
Fatty Acid Beta Oxidation (C14->C14Oh), Mitochondrial (No1) | FAD [mitochondria] + H2O [mitochondria] + myristoyl-CoA [mitochondria] + 2.3837e-06 prot_P49748 [extracellular] + 2.3837e-06 prot_P40939 [extracellular] -> (S)-3-hydroxytetradecanoyl-CoA [mitochondria] + FADH2 [mitochondria] | several | - | ACADVL and HADHA | -
Trans-Tetradec-2-Enoyl Coenzyme A Reductase (reversible) (No2) | 0.0016244 prot_Q9BV79 [extracellular] + pmet_r0652_REV [mitochondria] -> myristoyl-CoA [mitochondria] + NADP+ [mitochondria] | several | - | MECR | -
Trans-Tetradec-2-Enoyl Coenzyme A Reductase (No2) | 2.9301e-06 prot_Q9BV79 [extracellular] + pmet_r0652 [mitochondria] -> (2E)-tetradecenoyl-CoA [mitochondria] + H+ [mitochondria] + NADPH [mitochondria] | several | - | MECR | -
Fatty Acid Beta Oxidation (C16->C16Oh), Mitochondrial (No1) | FAD [mitochondria] + H2O [mitochondria] + palmitoyl-CoA [mitochondria] + 2.3837e-06 prot_P49748 [extracellular] + 2.3837e-06 prot_P40939 [extracellular] -> FADH2 [mitochondria] + 3-Hydroxyhexadecanoyl Coenzyme A [mitochondria] | several | - | ACADVL and HADHA | -
Trans-Hexadec-2-Enoyl Coenzyme A Reductase (reversible) (No2) | 0.0016244 prot_Q9BV79 [extracellular] + pmet_r0309_REV [mitochondria] -> NADP+ [mitochondria] + palmitoyl-CoA [mitochondria] | several | - | MECR | -
Transport of Octadecenoyl Coenzyme A into Mitochondrial Matrix (reversible) (No1) | L-carnitine [mitochondria] + oleoyl-CoA [mitochondria] + 0.0057438 prot_P23786 [extracellular] -> CoA [mitochondria] + octadecenoylcarnitine(5) [mitochondria] | several | - | CPT2 | -
Transport of Octadecenoyl Coenzyme A into Mitochondrial Matrix (No1) | CoA [mitochondria] + octadecenoylcarnitine(5) [mitochondria] + 0.0057438 prot_P23786 [extracellular] -> L-carnitine [mitochondria] + oleoyl-CoA [mitochondria] | several | - | CPT2 | -
Carnitine Transferase (reversible) (No1) | (2E)-octadecenoyl-CoA [mitochondria] + L-carnitine [mitochondria] + 0.0057438 prot_P23786 [extracellular] -> (9E)-octadecenoylcarnitine [mitochondria] + CoA [mitochondria] | several | - | CPT2 | -
Carnitine Transferase (No1) | (9E)-octadecenoylcarnitine [mitochondria] + CoA [mitochondria] + 0.0057438 prot_P23786 [extracellular] -> (2E)-octadecenoyl-CoA [mitochondria] + L-carnitine [mitochondria] | several | - | CPT2 | -
Beta Oxidation Fatty Acid (arm) | (2E)-octadecenoyl-CoA + 5 CoA + 4 FAD + 5 H2O + 5 NAD+ -> pmet_FAOXC1811601m | mitochondria | - | ACADM or ACADS | -
Beta Oxidation Fatty Acid (No1) | 1.4468e-05 prot_P11310 [extracellular] + pmet_FAOXC1811601m [mitochondria] -> 5 acetyl-CoA [mitochondria] + 4 FADH2 [mitochondria] + 5 H+ [mitochondria] + 5 NADH [mitochondria] + octanoyl-CoA [mitochondria] | several | - | ACADM | -
Beta Oxidation Fatty Acid (No2) | 6.825e-06 prot_P16219 [extracellular] + pmet_FAOXC1811601m [mitochondria] -> 5 acetyl-CoA [mitochondria] + 4 FADH2 [mitochondria] + 5 H+ [mitochondria] + 5 NADH [mitochondria] + octanoyl-CoA [mitochondria] | several | - | ACADS | -
Carnitine Transferase (reversible) (No1) | L-carnitine [mitochondria] + linolenoyl-CoA [mitochondria] + 0.0057438 prot_P23786 [extracellular] -> CoA [mitochondria] + Alpha-Linolenyl Carnitine [mitochondria] | several | - | CPT2 | -
Carnitine Transferase (No1) | CoA [mitochondria] + Alpha-Linolenyl Carnitine [mitochondria] + 0.0057438 prot_P23786 [extracellular] -> L-carnitine [mitochondria] + linolenoyl-CoA [mitochondria] | several | - | CPT2 | -
Carnitine Transferase (reversible) (No1) | L-carnitine [mitochondria] + (9Z,12Z,15Z,18Z,21Z)-tetracosapentaenoyl-CoA [mitochondria] + 0.0057438 prot_P23786 [extracellular] -> CoA [mitochondria] + (9Z,12Z,15Z,18Z,21Z)-tetracosapentaenoylcarnitine [mitochondria] | several | - | CPT2 | -
Transport into the Mitochondria (Carnitine) (reversible) | (9Z,12Z,15Z,18Z,21Z)-tetracosapentaenoylcarnitine [mitochondria] -> (9Z,12Z,15Z,18Z,21Z)-tetracosapentaenoylcarnitine [cytosol] | several | - | SLC25A20 | -
Transport into the Mitochondria (Carnitine) | (9Z,12Z,15Z,18Z,21Z)-tetracosapentaenoylcarnitine [cytosol] -> (9Z,12Z,15Z,18Z,21Z)-tetracosapentaenoylcarnitine [mitochondria] | several | - | SLC25A20 | -

Subsystem: Fatty acid oxidation